fatty acid beta-oxidation (peroxisome, yeast) in Roseicyclus elongatus
Subsystem of Roseibacterium-elongatum (paromita98/RECONSTRUCTION-OF-GENOME-SCALE-METABOLIC-MODEL), a genome-scale metabolic model of Roseicyclus elongatus. It holds 24 reactions and 2 genes.

- CoA + 3-Oxoadipyl-CoA -> Acetyl-CoA + Succinyl-CoA in the cytosol. Succinyl-CoA:acetyl-CoA C-acyltransferase (EC 2.3.1.174), encoded by NZ_CP004372_1_2277660_2278862.
- Acetyl-CoA + Propionyl-CoA <-> CoA + 2-Methylacetoacetyl-CoA in the cytosol. acetyl-CoA:propanoyl-CoA 2-C-acetyltransferase (EC 2.3.1.9, 2.3.1.16), encoded by NZ_CP004372_1_2277660_2278862.
- Acetyl-CoA + Butyryl-CoA <-> CoA + 3-Oxohexanoyl-CoA in the cytosol. butanoyl-CoA:acetyl-CoA C-butanoyltransferase (EC 2.3.1.9, 2.3.1.16), encoded by NZ_CP004372_1_2277660_2278862.
- Acetyl-CoA + Octanoyl-CoA <-> CoA + 3-Oxodecanoyl-CoA in the cytosol. Octanoyl-CoA:acetyl-CoA C-acyltransferase (EC 2.3.1.9, 2.3.1.16), encoded by NZ_CP004372_1_2277660_2278862.
- Acetyl-CoA + Myristoyl-CoA <-> CoA + 3-Oxopalmitoyl-CoA in the cytosol. myristoyl-CoA:acetylCoA C-myristoyltransferase (EC 2.3.1.9, 2.3.1.16), encoded by NZ_CP004372_1_2277660_2278862.
- Acetyl-CoA + Decanoyl-CoA <-> CoA + 3-Oxododecanoyl-CoA in the cytosol. Decanoyl-CoA:acetyl-CoA C-acyltransferase (EC 2.3.1.9, 2.3.1.16), encoded by NZ_CP004372_1_2277660_2278862.
- Acetyl-CoA + Hexanoyl-CoA <-> CoA + 3-Oxooctanoyl-CoA in the cytosol. Hexanoyl-CoA:acetyl-CoA C-acyltransferase (EC 2.3.1.9, 2.3.1.16), encoded by NZ_CP004372_1_2277660_2278862.
- CoA + Benzoyl acetyl-CoA <-> H+ + Acetyl-CoA + Benzoyl-CoA in the cytosol. rxn03796 (EC 2.3.1.9, 2.3.1.16), encoded by NZ_CP004372_1_2277660_2278862.
- Acetyl-CoA + Acyl-CoA <-> CoA + 3-Oxoacyl-CoA in the cytosol. Acyl-CoA:acetyl-CoA C-acyltransferase (EC 2.3.1.9, 2.3.1.16), encoded by NZ_CP004372_1_2277660_2278862.
- Acetyl-CoA + Lauroyl-CoA <-> CoA + 3-Oxotetradecanoyl-CoA in the cytosol. Lauroyl-CoA:acetyl-CoA C-acyltransferase (EC 2.3.1.9, 2.3.1.16), encoded by NZ_CP004372_1_2277660_2278862.
- Acetyl-CoA + OPC6-CoA <-> CoA + 3-Oxo-OPC8-CoA in the cytosol. rxn07681 (EC 2.3.1.9, 2.3.1.16), encoded by NZ_CP004372_1_2277660_2278862.
- Acetyl-CoA + OPC4-CoA <-> CoA + 3-Oxo-OPC6-CoA in the cytosol. rxn07685 (EC 2.3.1.9, 2.3.1.16), encoded by NZ_CP004372_1_2277660_2278862.
- Acetyl-CoA + (+)-7-Isojasmonic acid CoA <-> CoA + 3-Oxo-OPC4-CoA in the cytosol. rxn07689 (EC 2.3.1.9, 2.3.1.16), encoded by NZ_CP004372_1_2277660_2278862.
- Acetyl-CoA + (4Z,7Z,10Z,13Z,16Z,19Z)-Docosahexaenoyl-CoA <-> CoA + (6Z,9Z,12Z,15Z,18Z,21Z)-3-Oxotetracosahexa-6,9,12,15,18,21-enoyl-CoA in the cytosol. rxn07727 (EC 2.3.1.9, 2.3.1.16), encoded by NZ_CP004372_1_2277660_2278862.
- Acetyl-CoA + (4Z,7Z,10Z,13Z,16Z)-Docosapentaenoyl-CoA <-> CoA + (6Z,9Z,12Z,15Z,18Z)-3-Oxotetracosapenta-6,9,12,15,18-enoyl-CoA in the cytosol. rxn07743 (EC 2.3.1.9, 2.3.1.16), encoded by NZ_CP004372_1_2277660_2278862.
- CoA + 7-Methyl-3-oxo-6-octenoyl-CoA <-> Acetyl-CoA + 5-Methylhex-4-enoyl-CoA in the cytosol. 7-methyl-3-oxo-6-octenoyl-CoA:acetyl-CoA C-acyltransferase (EC 2.3.1.9, 2.3.1.16), encoded by NZ_CP004372_1_2277660_2278862.
- CoA + 5-Methyl-3-oxo-4-hexenoyl-CoA <-> H+ + Acetyl-CoA + Dimethylacryloyl-CoA in the cytosol. 3-methylcrotonyl-CoA:acetyl-CoA C-acyltransferase (EC 2.3.1.9, 2.3.1.16), encoded by NZ_CP004372_1_2277660_2278862.
- CoA + 3alpha,7alpha-Dihydroxy-5beta-24-oxocholestanoyl-CoA -> Propionyl-CoA + Chenodeoxyglycocholoyl-CoA in the cytosol. acetyl-CoA C-acyltransferase, putative / 3-ketoacyl-CoA thiolase, putative (EC 2.3.1.9, 2.3.1.16), encoded by NZ_CP004372_1_2277660_2278862.
- CoA + 3-Oxostearoyl-CoA -> H+ + Acetyl-CoA + Palmitoyl-CoA in the cytosol. 3-ketoacyl-CoA thiolase (EC 2.3.1.9, 2.3.1.16), encoded by NZ_CP004372_1_2277660_2278862.
- O2 + Palmitoyl-CoA -> H2O2 + (2E)-Hexadecenoyl-CoA in the cytosol. acyl-CoA oxidase (hexadecanoyl-CoA), peroxisomal (EC 1.3.3.6), encoded by NZ_CP004372_1_2206599_2205436.
- H+ + O2 + strcoa -> H2O2 + (2E)-Octadecenoyl-CoA in the cytosol. acyl-CoA oxidase (octadecanoyl-CoA), peroxisomal (EC 1.3.3.6), encoded by NZ_CP004372_1_2206599_2205436.
- O2 + Myristoyl-CoA -> H2O2 + (2E)-Tetradecenoyl-CoA in the cytosol. acyl-CoA oxidase (EC 1.3.3.6), encoded by NZ_CP004372_1_2206599_2205436.
- O2 + Lauroyl-CoA -> H2O2 + (2E)-Dodecenoyl-CoA in the cytosol. acyl-CoA oxidase (dodecanoyl-CoA), peroxisomal (EC 1.3.3.6), encoded by NZ_CP004372_1_2206599_2205436.
- O2 + Decanoyl-CoA -> H2O2 + (2E)-Decenoyl-CoA in the cytosol. acyl-CoA oxidase (decanoyl-CoA), peroxisomal (EC 1.3.3.6), encoded by NZ_CP004372_1_2206599_2205436.

Genes: NZ_CP004372_1_2277660_2278862, NZ_CP004372_1_2206599_2205436